A KEGG organism pathway
Organism: Natrarchaeobaculum sulfurireducens AArc1 (Prokaryotes > Archaea > Methanobacteriota > Natrarchaeobaculum)
Derived from the reference map by orthology, which does not show that the pathway is active here.

Reactions:
L-Tyrosine <=> 3-(4-Hydroxyphenyl)pyruvate. L-Tyrosine + 2-Oxoglutarate <=> 3-(4-Hydroxyphenyl)pyruvate + L-Glutamate (R00734, EC 2.6.1.1, 2.6.1.9). Catalysed by aspartate aminotransferase: AArc1_1627, AArc1_2579, AArc1_3125; histidinol-phosphate aminotransferase: AArc1_1441.
Prephenate => 3-(4-Hydroxyphenyl)pyruvate. Prephenate + NAD+ <=> 3-(4-Hydroxyphenyl)pyruvate + CO2 + NADH + H+ (R01728, EC 1.3.1.12). Catalysed by prephenate dehydrogenase: AArc1_1910.

Name of this pathway: Novobiocin biosynthesis - Natrarchaeobaculum sulfurireducens AArc1
KEGG pathway nan00401
Class: Metabolism > Biosynthesis of other secondary metabolites
